AGORA2 Salmonella enterica subsp enterica serovar Agona str 48 E 08: Heme synthesis
Organism: Salmonella enterica subsp enterica serovar Agona str 48 E 08
9 reactions and 11 genes.

1. Ferrochelatase, Cytosol (FCLTc)
   Fe2+ + Protoporphyrin => 2 proton + Protoheme  (cytosol)
   Genes: SA48_RS09040

2. Heme O synthase (HEMEOS), EC 2.5.1.-
   Farnesyl diphosphate + Water + Protoheme => Heme O + Diphosphate  (cytosol)
   Genes: SA48_RS08800

3. glutamate-1-semialdehyde aminotransferase (G1SAT), EC 5.4.3.8
   L-Glutamate 1-semialdehyde <=> 5-Amino-4-oxopentanoate  (cytosol)
   Genes: SA48_RS24450

4. Porphobilinogen Synthase (PPBNGS), EC 4.2.1.24
   2 5-Amino-4-oxopentanoate => 2 Water + proton + Porphobilinogen  (cytosol)
   Genes: SA48_RS08480

5. Hydroxymethylbilane Synthase (HMBS), EC 2.5.1.61, 4.3.1.8
   Water + 4 Porphobilinogen => Hydroxymethylbilane + 4 Ammonium  (cytosol)
   Genes: SA48_RS25070

6. Uroporphyrinogen-Iii Synthase (UPP3S), EC 4.2.1.75
   Hydroxymethylbilane => Water + Uroporphyrinogen III  (cytosol)
   Genes: (WP_000025495.1 or SA48_RS25075) or (WP_000107078.1 or SA48_RS08470)

7. Uroporphyrinogen Decarboxylase (Uroporphyrinogen Iii) (UPPDC1), EC 4.1.1.37
   4 proton + Uroporphyrinogen III => 4 Carbon dioxide + Coproporphyrinogen III  (cytosol)
   Genes: SA48_RS28175

8. Coproporphyrinogen Oxidase (O2 Required) (CPPPGO), EC 1.3.3.3
   Coproporphyrinogen III + 2 proton + O2 => 2 Carbon dioxide + 2 Water + Protoporphyrinogen IX  (cytosol)
   Genes: SA48_RS18560

9. uroporphyrinogen decarboxylase (uroporphyrinogen I) (UPPDC2b), EC 4.1.1.37
   UroporphyrinogenI + 4 proton => 4 Carbon dioxide + Coproporphyrinogen I  (cytosol)
   Genes: SA48_RS28175

Genes: SA48_RS18560, SA48_RS09040, SA48_RS24450, SA48_RS08800, SA48_RS25070, SA48_RS08480, WP_000025495.1, SA48_RS25075, WP_000107078.1, SA48_RS08470, SA48_RS28175